# Valine, leucine and isoleucine biosynthesis - Brucella sp. BO3
KEGG pathway brub00290
Organism: Brucella sp. BO3 (Prokaryotes > Bacteria > Alphaproteobacteria > Brucella)
The steps and any description are KEGG's general ones. This genome's genes are matched to them by orthology.
Only part of this genome's gene assignments is listed here.
Class: Metabolism > Amino acid metabolism

Valine/isoleucine biosynthesis, pyruvate => valine / 2-oxobutanoate => isoleucine (module M00019, complete in this genome):
(1) Pyruvate => (S)-2-Acetolactate. (S)-2-Acetolactate + CO2 <=> 2 Pyruvate (R00226, EC 2.2.1.6). Catalysed by acetolactate synthase I/III small subunit: ilvN (GRI33_06560).
(2) (S)-2-Acetolactate <=> 3-Hydroxy-3-methyl-2-oxobutanoic acid (R05071, EC 1.1.1.86). Catalysed by ketol-acid reductoisomerase: ilvC (GRI33_06530).
(3) 3-Hydroxy-3-methyl-2-oxobutanoic acid <=> (R)-2,3-Dihydroxy-3-methylbutanoate. (R)-2,3-Dihydroxy-3-methylbutanoate + NADP+ <=> 3-Hydroxy-3-methyl-2-oxobutanoic acid + NADPH + H+ (R04440, EC 1.1.1.86). Catalysed by ketol-acid reductoisomerase: ilvC.
  Alternative to steps 2-3: (S)-2-Acetolactate => (R)-2,3-Dihydroxy-3-methylbutanoate. (R)-2,3-Dihydroxy-3-methylbutanoate + NADP+ <=> (S)-2-Acetolactate + NADPH + H+ (R04439, EC 1.1.1.86). Catalysed by ketol-acid reductoisomerase: ilvC.
(4) (R)-2,3-Dihydroxy-3-methylbutanoate => 3-Methyl-2-oxobutanoic acid. (R)-2,3-Dihydroxy-3-methylbutanoate <=> 3-Methyl-2-oxobutanoic acid + H2O (R04441, EC 4.2.1.9). Catalysed by dihydroxy-acid dehydratase: ilvD (GRI33_00475).
(5) 3-Methyl-2-oxobutanoic acid => L-Valine. Reaction R01214.
(6) New starting compound: 2-Oxobutanoate => (S)-2-Aceto-2-hydroxybutanoate. Pyruvate + 2-Oxobutanoate <=> (S)-2-Aceto-2-hydroxybutanoate + CO2 (R08648, EC 2.2.1.6). Catalysed by acetolactate synthase I/III small subunit: ilvN.
(7) (S)-2-Aceto-2-hydroxybutanoate <=> (R)-3-Hydroxy-3-methyl-2-oxopentanoate (R05069, EC 1.1.1.86). Catalysed by ketol-acid reductoisomerase: ilvC.
(8) (R)-3-Hydroxy-3-methyl-2-oxopentanoate <=> (R)-2,3-Dihydroxy-3-methylpentanoate. (R)-2,3-Dihydroxy-3-methylpentanoate + NADP+ <=> (R)-3-Hydroxy-3-methyl-2-oxopentanoate + NADPH + H+ (R05068, EC 1.1.1.86). Catalysed by ketol-acid reductoisomerase: ilvC.
(9) (R)-2,3-Dihydroxy-3-methylpentanoate => (S)-3-Methyl-2-oxopentanoic acid. (R)-2,3-Dihydroxy-3-methylpentanoate <=> (S)-3-Methyl-2-oxopentanoic acid + H2O (R05070, EC 4.2.1.9). Catalysed by dihydroxy-acid dehydratase: ilvD.
(10) (S)-3-Methyl-2-oxopentanoic acid => L-Isoleucine. Reaction R02199.

Leucine biosynthesis, 2-oxoisovalerate => 2-oxoisocaproate (module M00432, complete in this genome):
(1) 3-Methyl-2-oxobutanoic acid + Acetyl-CoA => alpha-Isopropylmalate. Reaction R01213.
(2) alpha-Isopropylmalate <=> (2R,3S)-3-Isopropylmalate. alpha-Isopropylmalate <=> 2-Isopropylmaleate + H2O (R03968, EC 4.2.1.33). Catalysed by 3-isopropylmalate/(R)-2-methylmalate dehydratase large subunit: leuC (GRI33_09360); 3-isopropylmalate/(R)-2-methylmalate dehydratase small subunit: leuD (GRI33_15635). Then: (2R,3S)-3-Isopropylmalate <=> 2-Isopropylmaleate + H2O (R04001, EC 4.2.1.33). Catalysed by 3-isopropylmalate/(R)-2-methylmalate dehydratase large subunit: leuC; 3-isopropylmalate/(R)-2-methylmalate dehydratase small subunit: leuD.
(3) (2R,3S)-3-Isopropylmalate => 4-Methyl-2-oxopentanoate. (2R,3S)-3-Isopropylmalate + NAD+ <=> (2S)-2-Isopropyl-3-oxosuccinate + NADH + H+ (R04426, EC 1.1.1.85). Catalysed by 3-isopropylmalate dehydrogenase: leuB (GRI33_15670). Then: 4-Methyl-2-oxopentanoate + CO2 <=> (2S)-2-Isopropyl-3-oxosuccinate (R01652). Non-enzymatic.

Isoleucine biosynthesis, pyruvate => 2-oxobutanoate (module M00535, partly present):
(1) Pyruvate => (R)-2-Methylmalate. Reaction R07399.
(2) (R)-2-Methylmalate => 2-Methylmaleate. (R)-2-Methylmalate <=> 2-Methylmaleate + H2O (R03896, EC 4.2.1.35). Catalysed by 3-isopropylmalate/(R)-2-methylmalate dehydratase large subunit: leuC; 3-isopropylmalate/(R)-2-methylmalate dehydratase small subunit: leuD.
(3) 2-Methylmaleate => D-erythro-3-Methylmalate. 2-Methylmaleate + H2O <=> D-erythro-3-Methylmalate (R03898, EC 4.2.1.35). Catalysed by 3-isopropylmalate/(R)-2-methylmalate dehydratase large subunit: leuC; 3-isopropylmalate/(R)-2-methylmalate dehydratase small subunit: leuD.
(4) D-erythro-3-Methylmalate => 2-Oxobutanoate. 2-Oxobutanoate + CO2 + NADH + H+ <=> D-erythro-3-Methylmalate + NAD+ (R00994, EC 1.1.1.85). Catalysed by 3-isopropylmalate dehydrogenase: leuB.

Further reactions:
  L-Threonine => 2-Oxobutanoate. L-Threonine <=> 2-Oxobutanoate + Ammonia (R00996, EC 4.3.1.19). Catalysed by threonine dehydratase: ilvA (GRI33_04675), eutB (GRI33_09620).

Modules complete in this genome:
  Valine/isoleucine biosynthesis, pyruvate => valine / 2-oxobutanoate => isoleucine (M00019)
  Isoleucine biosynthesis, threonine => 2-oxobutanoate => isoleucine (M00570)
  Leucine biosynthesis, 2-oxoisovalerate => 2-oxoisocaproate (M00432)
